One subsystem of Model Exported from COBRA Toolbox (HaijiaoShi/BIM), a genome-scale metabolic model of an organism or community that the file does not name: 3 reactions and 1 gene.
The model file names no subsystems; reactions are grouped by the subsystem or pathway that their identifiers have in BiGG, VMH, KEGG or MetaCyc, so a group may be only a fragment of its pathway.

- Formate + NAD+ + 0.11997 prot_AOT13_RS05895 => CO2 + NADH in the cytosol. formate:NAD+ oxidoreductase (No1) (EC 1.2.1.2), encoded by RTMO00678.
- (2R)-O-Phospho-3-sulfolactate; + H2O => (2R)-3-Sulfolactate; + Orthophosphate in the cytosol. (R)-2-phospho-3-sulfolactate phosphohydrolase, no gene assigned.
- (2R)-3-Sulfolactate; + Orthophosphate => (2R)-O-Phospho-3-sulfolactate; + H2O in the cytosol. (R)-2-phospho-3-sulfolactate phosphohydrolase (reversible), no gene assigned.

Subsystem: Methane metabolism